One subsystem of AGORA2 Escherichia coli DEC3C, a genome-scale metabolic model of Escherichia coli DEC3C, version 2.01: 6 reactions and 11 genes.

1. GTP:alpha-D-glucose-1-phosphate guanylyltransferase
   D-Glucose 1-phosphate + GTP + H+ → GDP-glucose + Diphosphate  (cytosol)
   Genes: BC35_RS19495 or WP_000011613.1

2. CDP-3,6-dideoxy-D-glucose 2-epimerase
   CDP-3,6-dideoxy-D-glucose ⇌ CDP-3,6-dideoxy-D-mannose  (cytosol)
   Genes: WP_000866672.1 or BC35_RS02420

3. ADP:glucose-1-phosphate adenylyltransferase
   ADP + D-Glucose 1-phosphate + H+ ⇌ ADP alpha-D-glucoside(2-) + phosphate  (cytosol)
   Genes: WP_001090366.1

4. Glucose-1-Phosphate Thymidylyltransferase, EC 2.7.7.24
   dTTP + D-Glucose 1-phosphate + H+ → dTDP-glucose(2-) + Diphosphate  (cytosol)
   Genes: BC35_RS02405 or WP_000676061.1

5. DTDPglucose 4, 6-Dehydratase, EC 4.2.1.46
   dTDP-glucose(2-) → dTDP-4-dehydro-6-deoxy-alpha-D-glucose(2-) + H2O  (cytosol)
   Genes: BC35_RS02410 or WP_001226597.1

6. ATP:D-ribose-5-phosphate 1-phosphotransferase
   ATP + alpha-D-Ribose 5-phosphate ⇌ ADP + H+ + D-Ribose 1,5-bisphosphate  (cytosol)
   Genes: WP_000068079.1 or BC35_RS15830

Subsystem: Nucleotide sugar metabolism